One subsystem of AGORA2 Enterococcus faecalis CH136, a genome-scale metabolic model of Enterococcus faecalis CH136, version 2.01: 12 reactions and 16 genes.

1. N-Acetylglucosamine Kinase, EC 2.7.1.59
   N-acetyl-D-glucosamine + ATP → N-acetyl-D-glucosamine 6-phosphate(2-) + ADP + H+  (cytosol)

2. N-Acetylglucosamine-6-Phosphate Deacetylase, EC 3.5.1.25
   N-acetyl-D-glucosamine 6-phosphate(2-) + H2O → Acetate + D-Glucosamine 6-phosphate  (cytosol)
   Genes: UME_RS10810 or UME_RS18665

3. Glucosamine-6-Phosphate Deaminase, EC 3.5.99.6
   D-Glucosamine 6-phosphate + H2O → D-Fructose 6-phosphate + Ammonium  (cytosol)
   Genes: UME_RS06895 or UME_RS06820

4. Glutamine-Fructose-6-Phosphate Transaminase, EC 2.6.1.16
   D-Fructose 6-phosphate + L-glutamine → D-Glucosamine 6-phosphate + L-glutamate  (cytosol)
   Genes: 1158661.3.1922.peg

5. N-acetylmannosamine 6-phosphate epimerase, EC 5.1.3.9
   N-acetyl-D-mannosamine 6-phosphate(2-) ⇌ N-acetyl-D-glucosamine 6-phosphate(2-)  (cytosol)
   Genes: UME_RS07215

6. UDP-N-Acetylglucosamine Diphosphorylase, EC 2.7.7.23
   N-Acetyl-D-glucosamine 1-phosphate + H+ + UTP → Diphosphate + UDP-N-acetyl-alpha-D-glucosamine(2-)  (cytosol)
   Genes: 1158661.3.106_5_4.peg

7. UDP-N-acetylglucosamine 2-epimerase, EC 5.1.3.14
   UDP-N-acetyl-alpha-D-glucosamine(2-) ⇌ UDP-N-acetyl-D-mannosamine  (cytosol)
   Genes: UME_RS17885

8. beta-1,4-N-acetylmannosaminyltransferase, EC 2.4.1.187
   UDP-N-acetyl-D-mannosamine + Undecaprenyl diphospho N-acetyl-glucosamine ⇌ N-Acetyl-beta-D-mannosaminyl-1,4-N-acetyl-D- glucosaminyldiphosphoundecaprenol + H+ + UDP  (cytosol)
   Genes: UME_RS10110

9. UDP-N-acetyl-D-glucosamine 2-epimerase (Hydrolysis), EC 3.2.1.183, 5.1.3.14, 5.1.3.7
   H2O + UDP-N-acetyl-alpha-D-glucosamine(2-) ⇌ N-acetyl-D-mannosamine + H+ + UDP  (cytosol)
   Genes: UME_RS17885

10. UDP-N-Acetylglucosamine 4-Epimerase, EC 5.1.3.7
   UDP-N-acetyl-alpha-D-glucosamine(2-) ⇌ UDP-N-acetyl-D-galactosamine(2-)  (cytosol)
   Genes: UME_RS09595 or UME_RS17245 or UME_RS07535 or UME_RS14160

11. UDP-N-acetylglucosamine 1-carboxyvinyltransferase (EC 2.5.1.7)
   Phosphoenolpyruvate + UDP-N-acetyl-alpha-D-glucosamine(2-) ⇌ phosphate + UDP-N-acetyl-3-O-(1-carboxyvinyl)-D-glucosamine  (cytosol)
   Genes: UME_RS15825 or UME_RS10090

12. UDPgalactopyranose mutase, EC 5.4.99.9
   UDP-D-galactose(2-) → UDP-D-galacto-1,4-furanose  (cytosol)
   Genes: UME_RS15410

Subsystem: Aminosugar metabolism